Pentose phosphate pathway in Bacteroides ovatus
Subsystem of KBase model GCF_001314995.1, a genome-scale metabolic model of Bacteroides ovatus. It holds 13 reactions and 14 genes.
The model file names no subsystems; reactions are grouped by the subsystem or pathway that their identifiers have in BiGG, VMH, KEGG or MetaCyc, so a group may be only a fragment of its pathway.

1. ATP:D-ribose 5-phosphotransferase (rxn00772_c0), EC 2.7.1.15
   ATP + D-Ribose ⇌ ADP + H+ + ribose-5-phosphate  (cytosol)
   Genes: rbsK [Bovatus_RS14025] and Bovatus_RS13925
   KEGG R01051

2. D-ribose-5-phosphate aldose-ketose-isomerase (rxn00777_c0), EC 5.3.1.6
   ribose-5-phosphate ⇌ D-Ribulose5-phosphate  (cytosol)
   Genes: rpiA [Bovatus_RS10035] or rpiB [Bovatus_RS00990]
   KEGG R01056

3. D-Ribulose-5-phosphate 3-epimerase (rxn01116_c0), EC 5.1.3.1
   D-Ribulose5-phosphate ⇌ D-Xylulose5-phosphate  (cytosol)
   Genes: rpe [Bovatus_RS19995]
   KEGG R01529

4. Sedoheptulose-7-phosphate:D-glyceraldehyde-3-phosphate glycolaldehyde transferase (rxn01200_c0), EC 2.2.1.1
   Glyceraldehyde3-phosphate + Sedoheptulose7-phosphate ⇌ ribose-5-phosphate + D-Xylulose5-phosphate  (cytosol)
   Genes: Bovatus_RS00995
   KEGG R01641

5. ATP:D-ribose-5-phosphate diphosphotransferase (rxn00770_c0), EC 2.7.6.1
   ATP + ribose-5-phosphate ⇌ AMP + H+ + PRPP  (cytosol)
   Genes: Bovatus_RS04265
   KEGG R01049

6. ATP:2-dehydro-3-deoxy-D-gluconate 6-phosphotransferase (rxn01123_c0), EC 2.7.1.178, 2.7.1.45
   ATP + 2-keto-3-deoxygluconate ⇌ ADP + H+ + 2-Keto-3-deoxy-6-phosphogluconate  (cytosol)
   Genes: Bovatus_RS06170
   KEGG R01541

7. 2-dehydro-3-deoxy-D-gluconate-6-phosphate D-glyceraldehyde-3-phosphate-lyase (rxn03884_c0), EC 4.1.2.-, 4.1.2.14
   2-Keto-3-deoxy-6-phosphogluconate ⇌ Pyruvate + Glyceraldehyde3-phosphate  (cytosol)
   Genes: Bovatus_RS06165
   KEGG R05605

8. sedoheptulose-7-phosphate:D-glyceraldehyde-3-phosphate glyceronetransferase (rxn01333_c0), EC 2.2.1.2
   Glyceraldehyde3-phosphate + Sedoheptulose7-phosphate ⇌ D-fructose-6-phosphate + D-Erythrose4-phosphate  (cytosol)
   Genes: fsa [Bovatus_RS08355]
   KEGG R08575

9. 2-deoxy-D-ribose-5-phosphate acetaldehyde-lyase (D-glyceraldehyde-3-phosphate-forming) (rxn00784_c0), EC 4.1.2.4
   deoxyribose-5-phosphate ⇌ Acetaldehyde + Glyceraldehyde3-phosphate  (cytosol)
   Genes: deoC [Bovatus_RS16320]
   KEGG R01066

10. Deoxyribokinase (rxn01987_c0), EC 2.7.1.15
   ADP + H+ + deoxyribose-5-phosphate ⇌ ATP + Thyminose  (cytosol)
   Genes: rbsK [Bovatus_RS14025] and Bovatus_RS13925
   KEGG R02750

11. beta-D-Glucose-6-phosphate:NADP+ 1-oxoreductase (rxn01975_c0), EC 1.1.1.49
   NADP + beta-D-Glucose 6-phosphate ⇌ NADPH + H+ + 6-phospho-D-glucono-1-5-lactone  (cytosol)
   Genes: zwf [Bovatus_RS01745]
   KEGG R02736

12. 6-Phospho-D-glucono-1,5-lactone lactonohydrolase (rxn01476_c0), EC 3.1.1.31
   H2O + 6-phospho-D-glucono-1-5-lactone → H+ + 6-Phospho-D-gluconate  (cytosol)
   Genes: pgl [Bovatus_RS01750]
   KEGG R02035

13. 6-Phospho-D-gluconate:NADP+ 2-oxidoreductase (decarboxylating) (rxn01115_c0), EC 1.1.1.351, 1.1.1.44
   NADP + 6-Phospho-D-gluconate → NADPH + CO2 + D-Ribulose5-phosphate  (cytosol)
   Genes: gnd [Bovatus_RS01740]
   KEGG R01528